Organism: Mus musculus
Category: Metabolic

## Summary
A triglyceride (TG, triacylglycerol, TAG, or triacylglyceride) is an ester derived from glycerol and three fatty acids. Triglycerides are the main constituents of body fat in humans and other animals, as well as vegetable fat. They are also present in the blood to enable the bidirectional transference of adipose fat and blood glucose from the liver, and are a major component of human skin oils (Wikipedia). De novo biosynthesis of triglycerides is also known as the phosphatidic acid pathway, and it is mainly associated with the liver and adipose tissue. All membrane-localized enzymes are coloured dark green in the image. First, dihydroxyacetone phosphate (or glycerone phosphate) from glycolysis is used by the cytosolic enzyme glycerol-3-phosphate dehydrogenase [NAD(+)] to synthesize sn-glycerol 3-phosphate. Second, the mitochondrial outer membrane enzyme glycerol-3-phosphate acyltransferase esterifies an acyl-group to the sn-1 position of sn-glycerol 3-phosphate to form 1-acyl-sn-glycerol 3-phosphate (lysophosphatidic acid or LPA). The next three steps are localized to the endoplasmic reticulum membrane. The enzyme 1-acyl-sn-glycerol-3-phosphate acyltransferase converts LPA into phosphatidic acid (1,2-diacyl-sn-glycerol 3-phosphate) by esterifying an acyl-group to the sn-2 position of the glycerol backbone. Next, magnesium-dependent phosphatidate phosphatase catalyzes the conversion of phosphatidic acid into diacylglycerol. Last, the enzyme diacylglycerol O-acyltransferase synthesizes triacylglycerol from diacylglycerol and a fatty acyl-CoA.

## Steps
1. NADH + Dihydroxyacetone phosphate + Hydrogen Ion => NAD + Glycerol 3-phosphate; enzyme: Glycerol-3-phosphate dehydrogenase [NAD(+)], cytoplasmic (Gpd1)
2. Palmitoleyl-CoA + Glycerol 3-phosphate => Coenzyme A + LPA(16:1(9Z)/0:0); enzyme: Glycerol-3-phosphate acyltransferase 1, mitochondrial (Gpam)
3. Transport: LPA(16:1(9Z)/0:0) [Mitochondrial Outer Membrane] => LPA(16:1(9Z)/0:0) [Endoplasmic Reticulum Membrane]
4. LPA(16:1(9Z)/0:0) + Eicosatetraenoyl-CoA => Coenzyme A + PA(16:1(9Z)/20:4(8Z,11Z,14Z,17Z)); enzyme: 1-acyl-sn-glycerol-3-phosphate acyltransferase beta (Agpat2)
5. Water + PA(16:1(9Z)/20:4(8Z,11Z,14Z,17Z)) => DG(16:1(9Z)/20:4(8Z,11Z,14Z,17Z)/0:0) + Phosphate; enzyme: Phosphatidate phosphatase LPIN1 (Lpin1)
6. DG(16:1(9Z)/20:4(8Z,11Z,14Z,17Z)/0:0) + Docosanoyl-CoA => TG(16:1(9Z)/20:4(8Z,11Z,14Z,17Z)/22:0) + Coenzyme A; enzyme: Diacylglycerol O-acyltransferase 1 (Dgat1)

## Linked pathways
Glycolysis via Dihydroxyacetone phosphate

## Proteins
Diacylglycerol O-acyltransferase 1 (Dgat1, Q9Z2A7); Glycerol-3-phosphate acyltransferase 1, mitochondrial (Gpam, Q61586); Phosphatidate phosphatase LPIN1 (Lpin1, Q91ZP3); 1-acyl-sn-glycerol-3-phosphate acyltransferase beta (Agpat2, Q8K3K7); Glycerol-3-phosphate dehydrogenase [NAD(+)], cytoplasmic (Gpd1, P13707)

## Metabolites
Coenzyme A; DG(16:1(9Z)/20:4(8Z,11Z,14Z,17Z)/0:0); Dihydroxyacetone phosphate; Docosanoyl-CoA; Eicosatetraenoyl-CoA; Glycerol 3-phosphate; Hydrogen Ion; LPA(16:1(9Z)/0:0); NAD; NADH; PA(16:1(9Z)/20:4(8Z,11Z,14Z,17Z)); Palmitoleyl-CoA; Phosphate; TG(16:1(9Z)/20:4(8Z,11Z,14Z,17Z)/22:0); Water

Pathway: De Novo Triacylglycerol Biosynthesis TG(16:1(9Z)/20:4(8Z,11Z,14Z,17Z)/22:0) (SMP0065733, PW066743)